One subsystem of blankName (saracardoso/Metabolic_Models), a genome-scale metabolic model of Homo sapiens: 40 reactions and 25 genes.

1. MAR00859, EC 2.4.1.206
   LacCer pool + UDP-N-acetylglucosamine => H+ + lc3Cer + UDP  (cytosol)
   Genes: B3GNT5

2. MAR00860, EC 2.4.1.86
   lc3Cer + UDP-galactose => H+ + lc4Cer + UDP  (cytosol)
   Genes: B3GALT2 or B3GALT1 or B3GALT5 Closed in the default model.

3. MAR00864, EC 2.4.1.69
   GDP-L-fucose + lc4Cer => GDP + H+ + IV2Fuc-Lc4Cer  (cytosol)
   Genes: FUT1 or FUT2 Closed in the default model.

4. MAR00867, EC 2.4.1.40
   IV2Fuc-Lc4Cer + UDP-N-acetyl-D-galactosamine => H+ + type I A glycolipid + UDP  (cytosol)
   Genes: ABO Closed in the default model.

5. MAR00870, EC 2.4.1.65
   GDP-L-fucose + type I A glycolipid => fucacgalfucgalacglcgalgluside heparan sulfate + GDP + H+  (cytosol)
   Genes: FUT5 or FUT6 or FUT3 Closed in the default model.

6. MAR00868, EC 2.4.1.37
   IV2Fuc-Lc4Cer + UDP-galactose => H+ + type I B glycolipid + UDP  (cytosol)
   Genes: ABO Closed in the default model.

7. MAR00865, EC 2.4.1.87
   lc4Cer + UDP-galactose => G00038 + H+ + UDP  (cytosol)
   Genes: GBGT1 Closed in the default model.

8. MAR00866, EC 2.4.1.69
   G00038 + GDP-L-fucose => GDP + H+ + type I B glycolipid  (cytosol)
   Genes: FUT1 or FUT2 Closed in the default model.

9. MAR00875, EC 2.4.1.-
   lc3Cer + UDP-galactose => H+ + paragloboside + UDP  (cytosol)
   Genes: B4GALT1 or B4GALT2 or B4GALT4 or B4GALT3

10. MAR00876, EC 2.4.99.10
   CMP-N-acetylneuraminate + paragloboside => CMP + H+ + sialyl-3-paragloboside  (cytosol)
   Genes: ST3GAL6 Closed in the default model.

11. MAR00877, EC 2.4.99.8
   CMP-N-acetylneuraminate + sialyl-3-paragloboside => 3,8-LD1 + CMP + H+  (cytosol)
   Genes: ST8SIA1 Closed in the default model.

12. MAR00878, EC 2.4.1.152, 2.4.1.-
   GDP-L-fucose + sialyl-3-paragloboside => GDP + H+ + IV3NeuAc,III3Fuc-nLc4Cer  (cytosol)
   Genes: FUT9 or FUT7 or FUT4 Closed in the default model.

13. MAR00883, EC 2.4.1.69
   GDP-L-fucose + paragloboside => GDP + H+ + IV2Fuc-nLc4Cer  (cytosol)
   Genes: FUT1 or FUT2 Closed in the default model.

14. MAR00884, EC 2.4.1.40
   IV2Fuc-nLc4Cer + UDP-N-acetyl-D-galactosamine => H+ + type II A antigen + UDP  (cytosol)
   Genes: ABO Closed in the default model.

15. MAR00885, EC 2.4.1.-
   type II A antigen + UDP-galactose => G00057 + H+ + UDP  (cytosol) Closed in the default model.

16. MAR00886, EC 2.4.1.69
   G00057 + GDP-L-fucose => GDP + H+ + type III H glycolipid  (cytosol)
   Genes: FUT1 or FUT2 Closed in the default model.

17. MAR00887, EC 2.4.1.40
   type III H glycolipid + UDP-N-acetyl-D-galactosamine => H+ + type III A glycolipid + UDP  (cytosol)
   Genes: ABO Closed in the default model.

18. MAR00889, EC 2.4.1.149, 2.4.1.-
   paragloboside + UDP-N-acetylglucosamine => H+ + nLc5Cer + UDP  (cytosol)
   Genes: B3GNT2 or B4GAT1 or B3GNT4 or B3GNT3

19. MAR00890, EC 2.4.1.-
   nLc5Cer + UDP-galactose => H+ + nLc6Cer + UDP  (cytosol)
   Genes: B4GALT1 or B4GALT2 or B4GALT4 or B4GALT3

20. MAR00891, EC 2.4.1.149, 2.4.1.-
   nLc6Cer + UDP-N-acetylglucosamine => H+ + nLc7Cer + UDP  (cytosol)
   Genes: B3GNT2 or B4GAT1 or B3GNT4 or B3GNT3 Closed in the default model.

21. MAR00892, EC 2.4.1.-
   nLc7Cer + UDP-galactose => H+ + nLc8Cer + UDP  (cytosol)
   Genes: B3GNT3 Closed in the default model.

22. MAR00893, EC 2.4.1.152, 2.4.1.65, 2.4.1.-
   GDP-L-fucose + nLc8Cer => G00084 + GDP + H+  (cytosol)
   Genes: FUT5 or FUT6 or FUT3 or FUT9 or FUT4 Closed in the default model.

23. MAR00894, EC 2.4.1.152, 2.4.1.65, 2.4.1.-
   G00084 + GDP-L-fucose => G00085 + GDP + H+  (cytosol)
   Genes: FUT5 or FUT6 or FUT3 or FUT9 or FUT4 Closed in the default model.

24. MAR00895, EC 2.4.1.152, 2.4.1.65, 2.4.1.-
   G00085 + GDP-L-fucose => G00086 + GDP + H+  (cytosol)
   Genes: FUT5 or FUT6 or FUT3 or FUT9 or FUT4 Closed in the default model.

25. MAR00898, EC 2.4.1.69
   GDP-L-fucose + nLc6Cer => GDP + H+ + VI2Fuc-nLc6  (cytosol)
   Genes: FUT1 or FUT2 Closed in the default model.

26. MAR00899, EC 2.4.1.152, 2.4.1.65, 2.4.1.-
   GDP-L-fucose + VI2Fuc-nLc6 => G00081 + GDP + H+  (cytosol)
   Genes: FUT5 or FUT6 or FUT3 or FUT9 or FUT4 Closed in the default model.

27. MAR00900, EC 2.4.1.152, 2.4.1.65, 2.4.1.-
   G00081 + GDP-L-fucose => G00082 + GDP + H+  (cytosol)
   Genes: FUT5 or FUT6 or FUT3 or FUT9 or FUT4 Closed in the default model.

28. MAR00901, EC 2.4.1.37
   UDP-galactose + VI2Fuc-nLc6 => G00083 + H+ + UDP  (cytosol)
   Genes: ABO Closed in the default model.

29. MAR00902, EC 2.4.1.40
   UDP-N-acetyl-D-galactosamine + VI2Fuc-nLc6 => G00072 + H+ + UDP  (cytosol)
   Genes: ABO Closed in the default model.

30. MAR00903, EC 2.4.1.-
   G00072 + UDP-galactose => G00073 + H+ + UDP  (cytosol) Closed in the default model.

31. MAR00904, EC 2.4.1.69
   G00073 + GDP-L-fucose => G00074 + GDP + H+  (cytosol)
   Genes: FUT1 or FUT2 Closed in the default model.

32. MAR00905, EC 2.4.1.40
   G00074 + UDP-N-acetyl-D-galactosamine => H+ + type IIIAb + UDP  (cytosol)
   Genes: ABO Closed in the default model.

33. MAR00906, EC 2.4.1.150
   nLc6Cer + UDP-N-acetylglucosamine => G00077 + H+ + UDP  (cytosol)
   Genes: GCNT2

34. MAR00907, EC 2.4.1.-
   G00077 + UDP-galactose => H+ + iso-nLc8Cer + UDP  (cytosol)

35. MAR00908, EC 2.4.1.69
   GDP-L-fucose + iso-nLc8Cer => GDP + H+ + monofucosyllactoisooctaosylceramide  (cytosol)
   Genes: FUT1 or FUT2

36. MAR00909, EC 2.4.1.69
   GDP-L-fucose + monofucosyllactoisooctaosylceramide => G00079 + GDP + H+  (cytosol)
   Genes: FUT1 or FUT2

37. MAR00910, EC 2.4.99.10
   CMP-N-acetylneuraminate + nLc6Cer => CMP + H+ + VI3NeuAc-nLc6Cer  (cytosol)
   Genes: ST3GAL6 Closed in the default model.

38. MAR00911, EC 2.4.1.152, 2.4.1.65, 2.4.1.-
   GDP-L-fucose + nLc6Cer => GDP + H+ + III3Fuc-nLc6Cer  (cytosol)
   Genes: FUT5 or FUT6 or FUT3 or FUT9 or FUT4 Closed in the default model.

39. MAR00873, EC 2.4.1.65
   G00040 + GDP + H+ => GDP-L-fucose + type I B glycolipid  (cytosol)
   Genes: FUT5 or FUT6 or FUT3 Closed in the default model.

40. MAR00912, EC 2.4.1.23
   sphingosine + UDP-galactose => H+ + psychosine + UDP  (cytosol) Closed in the default model.

Genes: B3GNT5, B3GALT2, B3GALT1, B3GALT5, FUT1, FUT2, GBGT1, ABO, FUT5, FUT6, FUT3, B4GALT1, B4GALT2, B4GALT4, B4GALT3, ST3GAL6, ST8SIA1, FUT9, FUT7, FUT4, B3GNT2, B4GAT1, B3GNT4, B3GNT3, GCNT2

Subsystem: Glycosphingolipid biosynthesis-lacto and neolacto series